Transport, Outer Membrane in an organism or community that the file does not name
Subsystem of R_hominis (behzadk/ParaGEM), a genome-scale metabolic model of an organism or community that the file does not name. It holds 6 reactions and 2 genes.
The model file names no subsystems; reactions are grouped by the subsystem or pathway that their identifiers have in BiGG, VMH, KEGG or MetaCyc, so a group may be only a fragment of its pathway.

1. 3-methylbutanoic acid transport via diffusion (extracellular to periplasm) (3MBtex)
   3-Methylbutanoic acid [extracellular space] <-> 3-Methylbutanoic acid [periplasm]
   Genes: AEN96514_1

2. 3OXOADPt LPAREN ex RPAREN (3OXOADPt_ex)
   3-Oxoadipate [extracellular space] <-> 3-Oxoadipate [periplasm]

3. Guanine transport via diffusion (extracellular to periplasm) (GUAtex)
   Guanine [extracellular space] <-> Guanine [periplasm]
   Genes: AEN96514_1

4. 4-hydroxyphenylacetate transport via diffusion (extracellular to periplasm) (HPAtex)
   4-Hydroxyphenylacetate [extracellular space] <-> 4-Hydroxyphenylacetate [periplasm]
   Genes: AEN95150_1

5. Nitrogen exchange, diffusion (extra-organism to periplasm) (N2tex)
   Nitrogen [extracellular space] <-> Nitrogen [periplasm]
   Genes: AEN96514_1

6. Toluene  outer membrane porin transport (TOLtex)
   Toluene [extracellular space] <-> Toluene [periplasm]
   Genes: AEN96514_1

Genes: AEN96514_1, AEN95150_1